# Lipoic acid metabolism - Gluconobacter oxydans 621H
KEGG pathway gox00785
Organism: Gluconobacter oxydans 621H (Prokaryotes > Bacteria > Alphaproteobacteria > Gluconobacter)
Derived from the reference map by orthology, which does not show that the pathway is active here.
Class: Metabolism > Metabolism of cofactors and vitamins

## Pyruvate oxidation, pyruvate => acetyl-CoA (module M00307, complete in this genome)
1. Pyruvate + Thiamin diphosphate => 2-(alpha-Hydroxyethyl)thiamine diphosphate. Pyruvate + Thiamin diphosphate <=> 2-(alpha-Hydroxyethyl)thiamine diphosphate + CO2 (R00014, EC 1.2.4.1). Catalysed by pyruvate dehydrogenase E1 component subunit alpha: GOX2289; pyruvate dehydrogenase E1 component subunit beta: GOX2290.
2. 2-(alpha-Hydroxyethyl)thiamine diphosphate + Enzyme N6-(lipoyl)lysine <=> [Dihydrolipoyllysine-residue acetyltransferase] S-acetyldihydrolipoyllysine + Thiamin diphosphate (R03270, EC 1.2.4.1). Catalysed by pyruvate dehydrogenase E1 component subunit alpha: GOX2289; pyruvate dehydrogenase E1 component subunit beta: GOX2290.
3. [Dihydrolipoyllysine-residue acetyltransferase] S-acetyldihydrolipoyllysine => Acetyl-CoA + Enzyme N6-(dihydrolipoyl)lysine. Acetyl-CoA + Enzyme N6-(dihydrolipoyl)lysine <=> CoA + [Dihydrolipoyllysine-residue acetyltransferase] S-acetyldihydrolipoyllysine (R02569, EC 2.3.1.12). Catalysed by pyruvate dehydrogenase E2 component (dihydrolipoyllysine-residue acetyltransferase): GOX2291.
* Alternative to steps 1-3: Pyruvate => Acetyl-CoA. Pyruvate + CoA + NAD+ <=> Acetyl-CoA + CO2 + NADH + H+ (R00209, EC 1.2.1.104). Catalysed by pyruvate dehydrogenase E1 component subunit alpha: GOX2289; pyruvate dehydrogenase E1 component subunit beta: GOX2290; dihydrolipoyl dehydrogenase: GOX2292; pyruvate dehydrogenase E2 component (dihydrolipoyllysine-residue acetyltransferase): GOX2291.
4. Enzyme N6-(dihydrolipoyl)lysine <=> Enzyme N6-(lipoyl)lysine. Enzyme N6-(dihydrolipoyl)lysine + NAD+ <=> Enzyme N6-(lipoyl)lysine + NADH + H+ (R07618, EC 1.8.1.4). Catalysed by dihydrolipoyl dehydrogenase: GOX2292.

## Lipoic acid biosynthesis, plants and bacteria, octanoyl-ACP => dihydrolipoyl-E2/H (module M00881, complete in this genome)
1. Octanoyl-[acp] => [Lipoyl-carrier protein E2]-N6-octanoyl-L-lysine. Octanoyl-[acp] + Lipoyl-carrier protein E2 <=> [Lipoyl-carrier protein E2]-N6-octanoyl-L-lysine + Acyl-carrier protein (R12427, EC 2.3.1.181). Catalysed by lipoyl(octanoyl) transferase: GOX0046.
2. [Lipoyl-carrier protein E2]-N6-octanoyl-L-lysine => Enzyme N6-(dihydrolipoyl)lysine. [Lipoyl-carrier protein E2]-N6-octanoyl-L-lysine + [Fe-S] cluster scaffold protein carrying a [4Fe-4S]2+ cluster + 2 S-Adenosyl-L-methionine + 2 Reduced [2Fe-2S] ferredoxin + 8 H+ <=> Enzyme N6-(dihydrolipoyl)lysine + [Fe-S] cluster scaffold protein + 2 Hydrogen sulfide + 4 Fe2+ + 2 L-Methionine + 2 5'-Deoxyadenosine + 2 Oxidized [2Fe-2S] ferredoxin (R12423, EC 2.8.1.8). Catalysed by lipoyl synthase: GOX2293.
3. From the substrate of step 1: Octanoyl-[acp] => [Glycine cleavage system H]-N6-octanoyl-L-lysine. Octanoyl-[acp] + Glycine cleavage system H <=> [Glycine cleavage system H]-N6-octanoyl-L-lysine + Acyl-carrier protein (R12428, EC 2.3.1.181). Catalysed by lipoyl(octanoyl) transferase: GOX0046.
4. [Glycine cleavage system H]-N6-octanoyl-L-lysine => Dihydrolipoylprotein. [Glycine cleavage system H]-N6-octanoyl-L-lysine + [Fe-S] cluster scaffold protein carrying a [4Fe-4S]2+ cluster + 2 S-Adenosyl-L-methionine + 2 Reduced [2Fe-2S] ferredoxin + 8 H+ <=> Dihydrolipoylprotein + [Fe-S] cluster scaffold protein + 2 Hydrogen sulfide + 4 Fe2+ + 2 L-Methionine + 2 5'-Deoxyadenosine + 2 Oxidized [2Fe-2S] ferredoxin (R12424, EC 2.8.1.8). Catalysed by lipoyl synthase: GOX2293.

## Glycine cleavage system (module M00621, complete in this genome)
1. Glycine + Lipoylprotein <=> [Protein]-S8-aminomethyldihydrolipoyllysine + CO2 (R03425, EC 1.4.4.2). Catalysed by glycine cleavage system P protein (glycine dehydrogenase): GOX1097.
2. [Protein]-S8-aminomethyldihydrolipoyllysine + Tetrahydrofolate <=> Dihydrolipoylprotein + 5,10-Methylenetetrahydrofolate + Ammonia (R04125, EC 2.1.2.10). Catalysed by glycine cleavage system T protein (aminomethyltransferase): GOX1095.
3. Dihydrolipoylprotein <=> Lipoylprotein. Dihydrolipoylprotein + NAD+ <=> Lipoylprotein + NADH + H+ (R03815, EC 1.8.1.4). Catalysed by dihydrolipoyl dehydrogenase: GOX2292.
4. From the substrate of step 2: Glycine + Tetrahydrofolate => Ammonia + 5,10-Methylenetetrahydrofolate. Glycine + Tetrahydrofolate + NAD+ <=> 5,10-Methylenetetrahydrofolate + Ammonia + CO2 + NADH + H+ (R01221, EC 1.4.1.27). Catalysed by glycine cleavage system P protein (glycine dehydrogenase): GOX1097; dihydrolipoyl dehydrogenase: GOX2292; glycine cleavage system T protein (aminomethyltransferase): GOX1095; glycine cleavage system H protein: GOX1096.

## Further reactions
* 2-Oxoglutarate + Thiamin diphosphate => 3-Carboxy-1-hydroxypropyl-ThPP. 2-Oxoglutarate + Thiamin diphosphate <=> 3-Carboxy-1-hydroxypropyl-ThPP + CO2 (R00621, EC 1.2.4.2). Catalysed by 2-oxoglutarate dehydrogenase E1 component: GOX0882.
* 3-Carboxy-1-hydroxypropyl-ThPP + Enzyme N6-(lipoyl)lysine <=> [Dihydrolipoyllysine-residue succinyltransferase] S-succinyldihydrolipoyllysine + Thiamin diphosphate (R03316, EC 1.2.4.2). Catalysed by 2-oxoglutarate dehydrogenase E1 component: GOX0882.
* [Dihydrolipoyllysine-residue succinyltransferase] S-glutaryldihydrolipoyllysine => Enzyme N6-(dihydrolipoyl)lysine + Glutaryl-CoA. Glutaryl-CoA + Enzyme N6-(dihydrolipoyl)lysine <=> CoA + [Dihydrolipoyllysine-residue succinyltransferase] S-glutaryldihydrolipoyllysine (R02571, EC 2.3.1.61). Catalysed by 2-oxoglutarate dehydrogenase E2 component (dihydrolipoamide succinyltransferase): GOX1073.
* [Dihydrolipoyllysine-residue succinyltransferase] S-succinyldihydrolipoyllysine => Succinyl-CoA + Enzyme N6-(dihydrolipoyl)lysine. Succinyl-CoA + Enzyme N6-(dihydrolipoyl)lysine <=> CoA + [Dihydrolipoyllysine-residue succinyltransferase] S-succinyldihydrolipoyllysine (R02570, EC 2.3.1.61). Catalysed by 2-oxoglutarate dehydrogenase E2 component (dihydrolipoamide succinyltransferase): GOX1073.

## Modules complete in this genome
* Glycine cleavage system (M00621)
* Pyruvate oxidation, pyruvate => acetyl-CoA (M00307)
* Lipoic acid biosynthesis, plants and bacteria, octanoyl-ACP => dihydrolipoyl-E2/H (M00881)
